Transport, Inner Membrane in an organism or community that the file does not name
Subsystem of lane122s000607_bin.2.p (franciscozorrilla/soil_auxo), a genome-scale metabolic model of an organism or community that the file does not name. It holds 97 reactions and 40 genes.
The model file names no subsystems; reactions are grouped by the subsystem or pathway that their identifiers have in BiGG, VMH, KEGG or MetaCyc, so a group may be only a fragment of its pathway.

reaction | equation | compartment | EC | gene rule | PMID
1,2 diacylglycerol transport via flipping (periplasm to cytoplasm, n-C14:0) | 1,2-Diacyl-sn-glycerol (ditetradecanoyl, n-C14:0) [periplasm] => 1,2-Diacyl-sn-glycerol (ditetradecanoyl, n-C14:0) [cytosol] | several | - | - | -
1,2 diacylglycerol transport via flipping (periplasm to cytoplasm, n-C14:1) | 1,2-Diacyl-sn-glycerol (ditetradec-7-enoyl, n-C14:1) [periplasm] => 1,2-Diacyl-sn-glycerol (ditetradec-7-enoyl, n-C14:1) [cytosol] | several | - | - | -
1,2 diacylglycerol transport via flipping (periplasm to cytoplasm, n-C16:0) | 1,2-Diacyl-sn-glycerol (dihexadecanoyl, n-C16:0) [periplasm] => 1,2-Diacyl-sn-glycerol (dihexadecanoyl, n-C16:0) [cytosol] | several | - | - | -
1,2 diacylglycerol transport via flipping (periplasm to cytoplasm, n-C16:1) | 1,2-Diacyl-sn-glycerol (dihexadec-9-enoyl, n-C16:1) [periplasm] => 1,2-Diacyl-sn-glycerol (dihexadec-9-enoyl, n-C16:1) [cytosol] | several | - | - | -
1,2 diacylglycerol transport via flipping (periplasm to cytoplasm, n-C18:0) | 1,2-Diacyl-sn-glycerol (dioctadecanoyl, n-C18:0) [periplasm] => 1,2-Diacyl-sn-glycerol (dioctadecanoyl, n-C18:0) [cytosol] | several | - | - | -
1,2 diacylglycerol transport via flipping (periplasm to cytoplasm, n-C18:1) | 1,2-Diacyl-sn-glycerol (dioctadec-11-enoyl, n-C18:1) [periplasm] => 1,2-Diacyl-sn-glycerol (dioctadec-11-enoyl, n-C18:1) [cytosol] | several | - | - | -
2-Acyl-sn-glycero-3-phosphatidate (n-C14:1) transporter via facilitated diffusion (periplasm) | 2-tetradec-7-enoyl-sn-glycerol 3-phosphate [periplasm] => 2-tetradec-7-enoyl-sn-glycerol 3-phosphate [cytosol] | several | - | - | -
2-Acyl-sn-glycero-3-phosphatidate (n-C16:1) transporter via facilitated diffusion (periplasm) | 2-hexadec-9-enoyl-sn-glycerol 3-phosphate [periplasm] => 2-hexadec-9-enoyl-sn-glycerol 3-phosphate [cytosol] | several | - | - | -
2-Acyl-sn-glycero-3-phosphoethanolamine (n-C12:0) transporter via facilitated diffusion (periplasm) | 2-Acyl-sn-glycero-3-phosphoethanolamine (n-C12:0) [periplasm] => 2-Acyl-sn-glycero-3-phosphoethanolamine (n-C12:0) [cytosol] | several | - | - | -
2-Acyl-sn-glycero-3-phosphoethanolamine (n-C14:0) transporter via facilitated diffusion (periplasm) | 2-Acyl-sn-glycero-3-phosphoethanolamine (n-C14:0) [periplasm] => 2-Acyl-sn-glycero-3-phosphoethanolamine (n-C14:0) [cytosol] | several | - | - | -
2-Acyl-sn-glycero-3-phosphoethanolamine (n-C14:1) transporter via facilitated diffusion (periplasm) | 2-Acyl-sn-glycero-3-phosphoethanolamine (n-C14:1) [periplasm] => 2-Acyl-sn-glycero-3-phosphoethanolamine (n-C14:1) [cytosol] | several | - | - | -
2-Acyl-sn-glycero-3-phosphoethanolamine (n-C16:1) transporter via facilitated diffusion (periplasm) | 2-Acyl-sn-glycero-3-phosphoethanolamine (n-C16:1) [periplasm] => 2-Acyl-sn-glycero-3-phosphoethanolamine (n-C16:1) [cytosol] | several | - | - | -
2-Acyl-sn-glycero-3-phosphoethanolamine (n-C18:1) transporter via facilitated diffusion (periplasm) | 2-Acyl-sn-glycero-3-phosphoethanolamine (n-C18:1) [periplasm] => 2-Acyl-sn-glycero-3-phosphoethanolamine (n-C18:1) [cytosol] | several | - | - | -
2-Acyl-sn-glycero-3-phosphoglycerol (n-C12:0) transporter via facilitated diffusion (periplasm) | 2-Acyl-sn-glycero-3-phosphoglycerol (n-C12:0) [periplasm] => 2-Acyl-sn-glycero-3-phosphoglycerol (n-C12:0) [cytosol] | several | - | - | -
2-Acyl-sn-glycero-3-phosphoglycerol (n-C14:0) transporter via facilitated diffusion (periplasm) | 2-Acyl-sn-glycero-3-phosphoglycerol (n-C14:0) [periplasm] => 2-Acyl-sn-glycero-3-phosphoglycerol (n-C14:0) [cytosol] | several | - | - | -
2-Acyl-sn-glycero-3-phosphoglycerol (n-C14:1) transporter via facilitated diffusion (periplasm) | 2-Acyl-sn-glycero-3-phosphoglycerol (n-C14:1) [periplasm] => 2-Acyl-sn-glycero-3-phosphoglycerol (n-C14:1) [cytosol] | several | - | - | -
2-Acyl-sn-glycero-3-phosphoglycerol (n-C16:0) transporter via facilitated diffusion (periplasm) | 2-Acyl-sn-glycero-3-phosphoglycerol (n-C16:0) [periplasm] => 2-Acyl-sn-glycero-3-phosphoglycerol (n-C16:0) [cytosol] | several | - | - | -
2-Acyl-sn-glycero-3-phosphoglycerol (n-C16:1) transporter via facilitated diffusion (periplasm) | 2-Acyl-sn-glycero-3-phosphoglycerol (n-C16:1) [periplasm] => 2-Acyl-sn-glycero-3-phosphoglycerol (n-C16:1) [cytosol] | several | - | - | -
2-Acyl-sn-glycero-3-phosphoglycerol (n-C18:0) transporter via facilitated diffusion (periplasm) | 2-Acyl-sn-glycero-3-phosphoglycerol (n-C18:0) [periplasm] => 2-Acyl-sn-glycero-3-phosphoglycerol (n-C18:0) [cytosol] | several | - | - | -
2-Acyl-sn-glycero-3-phosphoglycerol (n-C18:1) transporter via facilitated diffusion (periplasm) | 2-Acyl-sn-glycero-3-phosphoglycerol (n-C18:1) [periplasm] => 2-Acyl-sn-glycero-3-phosphoglycerol (n-C18:1) [cytosol] | several | - | - | -
4 hydroxyphenylacetate transport in via proton symport periplasm | 4-Hydroxyphenylacetate [periplasm] + H+ [periplasm] => 4-Hydroxyphenylacetate [cytosol] + H+ [cytosol] | several | - | - | -
N-acetylneuraminate proton symport (periplasm) | N-Acetylneuraminate [periplasm] + H+ [periplasm] => N-Acetylneuraminate [cytosol] + H+ [cytosol] | several | - | - | -
Adenine transport via proton symport (reversible) (periplasm) | Adenine [periplasm] + H+ [periplasm] => Adenine [cytosol] + H+ [cytosol] | several | - | NODE_58_length_3798_cov_0_766461_1 | -
D-alanyl-D-alanine (DalaDala) transport via ABC system (periplasm) | D-Alanyl-D-alanine [periplasm] + ATP [cytosol] + H2O [cytosol] => ADP [cytosol] + D-Alanyl-D-alanine [cytosol] + H+ [cytosol] + Phosphate [cytosol] | several | - | (NODE_347_length_1988_cov_1_028781_2 and NODE_637_length_654_cov_1_521664_1) or (NODE_45_length_4069_cov_1_386523_2 and NODE_45_length_4069_cov_1_386523_4) or (NODE_347_length_1988_cov_1_028781_2 and NODE_637_length_654_cov_1_521664_1 and NODE_89_length_3374_cov_1_267213_3) or (NODE_45_length_4069_cov_1_386523_2 and NODE_45_length_4069_cov_1_386523_3 and NODE_45_length_4069_cov_1_386523_4) or (NODE_347_length_1988_cov_1_028781_2 and NODE_349_length_1986_cov_0_878470_1 and NODE_637_length_654_cov_1_521664_1 and NODE_89_length_3374_cov_1_267213_3) | -
Butanesulfonate transport via ABC system (periplasm) | ATP [cytosol] + Butanesulfonate [periplasm] + H2O [cytosol] => ADP [cytosol] + Butanesulfonate [cytosol] + H+ [cytosol] + Phosphate [cytosol] | several | - | NODE_151_length_2861_cov_1_559267_1 | -
Calcium transport via ABC system (periplasm) | ATP [cytosol] + Calcium [periplasm] + H2O [cytosol] => ADP [cytosol] + Calcium [cytosol] + H+ [cytosol] + Phosphate [cytosol] | several | 3.6.3.8 | - | -
L-Cysteinylglycine (Cys-Gly) transport via ABC system (periplasm) | ATP [cytosol] + Cys Gly [periplasm] + H2O [cytosol] => ADP [cytosol] + Cys Gly [cytosol] + H+ [cytosol] + Phosphate [cytosol] | several | - | (NODE_347_length_1988_cov_1_028781_2 and NODE_637_length_654_cov_1_521664_1) or (NODE_347_length_1988_cov_1_028781_2 and NODE_637_length_654_cov_1_521664_1 and NODE_89_length_3374_cov_1_267213_3) or (NODE_347_length_1988_cov_1_028781_2 and NODE_349_length_1986_cov_0_878470_1 and NODE_637_length_654_cov_1_521664_1 and NODE_89_length_3374_cov_1_267213_3) | -
CO2 transporter via diffusion (periplasm) | CO2 [periplasm] <=> CO2 [cytosol] | several | - | none (spontaneous) | -
Cobalt transport out via proton antiporter (periplasm) | Co2+ [cytosol] + H+ [periplasm] + Potassium [periplasm] => Co2+ [periplasm] + H+ [cytosol] + Potassium [cytosol] | several | - | NODE_373_length_1934_cov_1_780829_3 | -
L-cysteine export via facilitated transport | L-Cysteine [cytosol] => L-Cysteine [periplasm] | several | - | NODE_1_length_9169_cov_1_487022_3 | -
1-deoxy-d-xyluose transport | 1-deoxy-D-xylulose [periplasm] + H+ [periplasm] => 1-deoxy-D-xylulose [cytosol] + H+ [cytosol] | several | - | - | -
Ethanesulfonate transport via ABC system (periplasm) | ATP [cytosol] + Ethanesulfonate [periplasm] + H2O [cytosol] => ADP [cytosol] + Ethanesulfonate [cytosol] + H+ [cytosol] + Phosphate [cytosol] | several | - | NODE_151_length_2861_cov_1_559267_1 | -
Ethanol reversible transport via diffusion (periplasm) | Ethanol [periplasm] <=> Ethanol [cytosol] | several | - | none (spontaneous) | -
Fatty-acid--CoA ligase (pentanoate / valerate transport via vectoral Co-A coupling) | ATP [cytosol] + CoA [cytosol] + H+ [periplasm] + Pentanoate [periplasm] => AMP [cytosol] + H+ [cytosol] + Diphosphate [cytosol] + Pentanoyl-CoA [cytosol] | several | - | - | -
Iron (III) transport via ABC system (GTP) (periplasm) | Iron (Fe3+) [periplasm] + GTP [cytosol] + H2O [cytosol] => Iron (Fe3+) [cytosol] + GDP [cytosol] + H+ [cytosol] + Phosphate [cytosol] | several | - | NODE_62_length_3752_cov_1_093333_1 | -
Enterochelin transport (secretion) | Enterochelin [cytosol] + H+ [periplasm] => Enterochelin [periplasm] + H+ [cytosol] | several | - | NODE_1_length_9169_cov_1_487022_5 | -
D-galactose transport via ABC system (periplasm) | ATP [cytosol] + D-Galactose [periplasm] + H2O [cytosol] => ADP [cytosol] + D-Galactose [cytosol] + H+ [cytosol] + Phosphate [cytosol] | several | 3.6.3.17 | (NODE_39_length_4258_cov_1_655346_4 and NODE_39_length_4258_cov_1_655346_6 and NODE_39_length_4258_cov_1_655346_7) or (NODE_39_length_4258_cov_1_655346_4 and NODE_39_length_4258_cov_1_655346_5 and NODE_39_length_4258_cov_1_655346_6 and NODE_39_length_4258_cov_1_655346_7) | -
Sn-Glycerol 3-phosphate transport via ABC system (periplasm) | ATP [cytosol] + Glycerol 3-phosphate [periplasm] + H2O [cytosol] => ADP [cytosol] + Glycerol 3-phosphate [cytosol] + H+ [cytosol] + Phosphate [cytosol] | several | 3.6.3.20 | NODE_53_length_3911_cov_1_881586_4 | -
Glycerol transport via channel (periplasm) | Glycerol [cytosol] <=> Glycerol [periplasm] | several | - | none (spontaneous) | -
Reduced glutathione via ABC system (periplasm) | ATP [cytosol] + Reduced glutathione [periplasm] + H2O [cytosol] => ADP [cytosol] + Reduced glutathione [cytosol] + H+ [cytosol] + Phosphate [cytosol] | several | - | NODE_347_length_1988_cov_1_028781_2 and NODE_45_length_4069_cov_1_386523_4 and NODE_89_length_3374_cov_1_267213_3 | -
H2O transport via diffusion (periplasm) | H2O [periplasm] <=> H2O [cytosol] | several | - | none (spontaneous) | -
L-isoleucine transport via ABC system (periplasm) | ATP [cytosol] + H2O [cytosol] + L-Isoleucine [periplasm] => ADP [cytosol] + H+ [cytosol] + L-Isoleucine [cytosol] + Phosphate [cytosol] | several | - | (NODE_221_length_2421_cov_1_616894_3 and NODE_67_length_3688_cov_2_110219_3 and NODE_67_length_3688_cov_2_110219_4) or (NODE_327_length_2030_cov_1_708141_1 and NODE_67_length_3688_cov_2_110219_3 and NODE_67_length_3688_cov_2_110219_4) or (NODE_221_length_2421_cov_1_616894_3 and NODE_327_length_2030_cov_1_708141_1 and NODE_67_length_3688_cov_2_110219_3 and NODE_67_length_3688_cov_2_110219_4) or (NODE_327_length_2030_cov_1_708141_1 and NODE_359_length_1962_cov_1_138992_1 and NODE_526_length_1500_cov_1_011947_1 and NODE_67_length_3688_cov_2_110219_3 and NODE_67_length_3688_cov_2_110219_4) | -
Isethionate transport via ABC system (periplasm) | ATP [cytosol] + H2O [cytosol] + Isethionic acid [periplasm] => ADP [cytosol] + H+ [cytosol] + Isethionic acid [cytosol] + Phosphate [cytosol] | several | - | NODE_151_length_2861_cov_1_559267_1 | -
L-leucine transport via ABC system (periplasm) | ATP [cytosol] + H2O [cytosol] + L-Leucine [periplasm] => ADP [cytosol] + H+ [cytosol] + L-Leucine [cytosol] + Phosphate [cytosol] | several | - | (NODE_67_length_3688_cov_2_110219_3 and NODE_67_length_3688_cov_2_110219_4) or (NODE_221_length_2421_cov_1_616894_3 and NODE_67_length_3688_cov_2_110219_3 and NODE_67_length_3688_cov_2_110219_4) or (NODE_327_length_2030_cov_1_708141_1 and NODE_67_length_3688_cov_2_110219_3 and NODE_67_length_3688_cov_2_110219_4) or (NODE_221_length_2421_cov_1_616894_3 and NODE_327_length_2030_cov_1_708141_1 and NODE_67_length_3688_cov_2_110219_3 and NODE_67_length_3688_cov_2_110219_4) or (NODE_327_length_2030_cov_1_708141_1 and NODE_359_length_1962_cov_1_138992_1 and NODE_526_length_1500_cov_1_011947_1 and NODE_67_length_3688_cov_2_110219_3 and NODE_67_length_3688_cov_2_110219_4) | -
Maltohexaose transport via ABC system (periplasm) | ATP [cytosol] + H2O [cytosol] + Maltohexaose [periplasm] => ADP [cytosol] + H+ [cytosol] + Maltohexaose [cytosol] + Phosphate [cytosol] | several | - | NODE_25_length_4722_cov_1_578471_2 | -
L-methionine transport via ABC system (periplasm) | ATP [cytosol] + H2O [cytosol] + L-Methionine [periplasm] => ADP [cytosol] + H+ [cytosol] + L-Methionine [cytosol] + Phosphate [cytosol] | several | - | NODE_25_length_4722_cov_1_578471_2 | -
Nickel transport out via antiport (periplasm) | H+ [periplasm] + Potassium [periplasm] + Nickel [cytosol] => H+ [cytosol] + Potassium [cytosol] + Nickel [periplasm] | several | - | NODE_373_length_1934_cov_1_780829_3 | -
Phosphatidate transport via ABC system (n-C12:0, periplasm) | ATP [cytosol] + H2O [cytosol] + 1,2-didodecanoyl-sn-glycerol 3-phosphate [cytosol] => ADP [cytosol] + H+ [cytosol] + 1,2-didodecanoyl-sn-glycerol 3-phosphate [periplasm] + Phosphate [cytosol] | several | - | NODE_170_length_2727_cov_1_044151_1 | -
Phosphatidate transport via ABC system (n-C14:0, periplasm) | ATP [cytosol] + H2O [cytosol] + 1,2-ditetradecanoyl-sn-glycerol 3-phosphate [cytosol] => ADP [cytosol] + H+ [cytosol] + 1,2-ditetradecanoyl-sn-glycerol 3-phosphate [periplasm] + Phosphate [cytosol] | several | - | NODE_170_length_2727_cov_1_044151_1 | -
Phosphatidate transport via ABC system (n-C14:1, periplasm) | ATP [cytosol] + H2O [cytosol] + 1,2-ditetradec-7-enoyl-sn-glycerol 3-phosphate [cytosol] => ADP [cytosol] + H+ [cytosol] + 1,2-ditetradec-7-enoyl-sn-glycerol 3-phosphate [periplasm] + Phosphate [cytosol] | several | - | NODE_170_length_2727_cov_1_044151_1 | -
Phosphatidate transport via ABC system (n-C16:0, periplasm) | ATP [cytosol] + H2O [cytosol] + 1,2-dihexadecanoyl-sn-glycerol 3-phosphate [cytosol] => ADP [cytosol] + H+ [cytosol] + 1,2-dihexadecanoyl-sn-glycerol 3-phosphate [periplasm] + Phosphate [cytosol] | several | - | NODE_170_length_2727_cov_1_044151_1 | -
Phosphatidate transport via ABC system (n-C16:1, periplasm) | ATP [cytosol] + H2O [cytosol] + 1,2-dihexadec-9-enoyl-sn-glycerol 3-phosphate [cytosol] => ADP [cytosol] + H+ [cytosol] + 1,2-dihexadec-9-enoyl-sn-glycerol 3-phosphate [periplasm] + Phosphate [cytosol] | several | - | NODE_170_length_2727_cov_1_044151_1 | -
Phosphatidate transport via ABC system (n-C18:0, periplasm) | ATP [cytosol] + H2O [cytosol] + 1,2-dioctadecanoyl-sn-glycerol 3-phosphate [cytosol] => ADP [cytosol] + H+ [cytosol] + 1,2-dioctadecanoyl-sn-glycerol 3-phosphate [periplasm] + Phosphate [cytosol] | several | - | NODE_170_length_2727_cov_1_044151_1 | -
Phosphatidate transport via ABC system (n-C18:1, periplasm) | ATP [cytosol] + H2O [cytosol] + 1,2-dioctadec-11-enoyl-sn-glycerol 3-phosphate [cytosol] => ADP [cytosol] + H+ [cytosol] + 1,2-dioctadec-11-enoyl-sn-glycerol 3-phosphate [periplasm] + Phosphate [cytosol] | several | - | NODE_170_length_2727_cov_1_044151_1 | -
Phosphatidylethanolamine transport via ABC system (n-C12:0, periplasm) | ATP [cytosol] + H2O [cytosol] + Phosphatidylethanolamine (didodecanoyl, n-C12:0) [cytosol] => ADP [cytosol] + H+ [cytosol] + Phosphatidylethanolamine (didodecanoyl, n-C12:0) [periplasm] + Phosphate [cytosol] | several | - | NODE_170_length_2727_cov_1_044151_1 | -
Phosphatidylethanolamine transport via ABC system (n-C14:0, periplasm) | ATP [cytosol] + H2O [cytosol] + Phosphatidylethanolamine (ditetradecanoyl, n-C14:0) [cytosol] => ADP [cytosol] + H+ [cytosol] + Phosphatidylethanolamine (ditetradecanoyl, n-C14:0) [periplasm] + Phosphate [cytosol] | several | - | NODE_170_length_2727_cov_1_044151_1 | -
Phosphatidylethanolamine transport via ABC system (n-C14:1, periplasm) | ATP [cytosol] + H2O [cytosol] + Phosphatidylethanolamine (ditetradec-7-enoyl, n-C14:1) [cytosol] => ADP [cytosol] + H+ [cytosol] + Phosphatidylethanolamine (ditetradec-7-enoyl, n-C14:1) [periplasm] + Phosphate [cytosol] | several | - | NODE_170_length_2727_cov_1_044151_1 | -
Phosphatidylethanolamine transport via ABC system (n-C16:1, periplasm) | ATP [cytosol] + H2O [cytosol] + Phosphatidylethanolamine (dihexadec-9enoyl, n-C16:1) [cytosol] => ADP [cytosol] + H+ [cytosol] + Phosphatidylethanolamine (dihexadec-9enoyl, n-C16:1) [periplasm] + Phosphate [cytosol] | several | - | NODE_170_length_2727_cov_1_044151_1 | -
Phosphatidylethanolamine transport via ABC system (n-C18:1, periplasm) | ATP [cytosol] + H2O [cytosol] + Phosphatidylethanolamine (dioctadec-11-enoyl, n-C18:1) [cytosol] => ADP [cytosol] + H+ [cytosol] + Phosphatidylethanolamine (dioctadec-11-enoyl, n-C18:1) [periplasm] + Phosphate [cytosol] | several | - | NODE_170_length_2727_cov_1_044151_1 | -
Phosphatidylglycerol transport via ABC system (n-C12:0, periplasm) | ATP [cytosol] + H2O [cytosol] + Phosphatidylglycerol (didodecanoyl, n-C12:0) [cytosol] => ADP [cytosol] + H+ [cytosol] + Phosphatidylglycerol (didodecanoyl, n-C12:0) [periplasm] + Phosphate [cytosol] | several | - | NODE_170_length_2727_cov_1_044151_1 | -
Phosphatidylglycerol transport via ABC system (n-C14:0, periplasm) | ATP [cytosol] + H2O [cytosol] + Phosphatidylglycerol (ditetradecanoyl, n-C14:0) [cytosol] => ADP [cytosol] + H+ [cytosol] + Phosphatidylglycerol (ditetradecanoyl, n-C14:0) [periplasm] + Phosphate [cytosol] | several | - | NODE_170_length_2727_cov_1_044151_1 | -
Phosphatidylglycerol transport via ABC system (n-C14:1, periplasm) | ATP [cytosol] + H2O [cytosol] + Phosphatidylglycerol (ditetradec-7-enoyl, n-C14:1) [cytosol] => ADP [cytosol] + H+ [cytosol] + Phosphatidylglycerol (ditetradec-7-enoyl, n-C14:1) [periplasm] + Phosphate [cytosol] | several | - | NODE_170_length_2727_cov_1_044151_1 | -
Phosphatidylglycerol transport via ABC system (n-C16:0, periplasm) | ATP [cytosol] + H2O [cytosol] + Phosphatidylglycerol (dihexadecanoyl, n-C16:0) [cytosol] => ADP [cytosol] + H+ [cytosol] + Phosphatidylglycerol (dihexadecanoyl, n-C16:0) [periplasm] + Phosphate [cytosol] | several | - | NODE_170_length_2727_cov_1_044151_1 | -
Phosphatidylglycerol transport via ABC system (n-C16:1, periplasm) | ATP [cytosol] + H2O [cytosol] + Phosphatidylglycerol (dihexadec-9-enoyl, n-C16:1) [cytosol] => ADP [cytosol] + H+ [cytosol] + Phosphatidylglycerol (dihexadec-9-enoyl, n-C16:1) [periplasm] + Phosphate [cytosol] | several | - | NODE_170_length_2727_cov_1_044151_1 | -
Phosphatidylglycerol transport via ABC system (n-C18:0, periplasm) | ATP [cytosol] + H2O [cytosol] + Phosphatidylglycerol (dioctadecanoyl, n-C18:0) [cytosol] => ADP [cytosol] + H+ [cytosol] + Phosphatidylglycerol (dioctadecanoyl, n-C18:0) [periplasm] + Phosphate [cytosol] | several | - | NODE_170_length_2727_cov_1_044151_1 | -
Phosphatidylglycerol transport via ABC system (n-C18:1, periplasm) | ATP [cytosol] + H2O [cytosol] + Phosphatidylglycerol (dioctadec-11-enoyl, n-C18:1) [cytosol] => ADP [cytosol] + H+ [cytosol] + Phosphatidylglycerol (dioctadec-11-enoyl, n-C18:1) [periplasm] + Phosphate [cytosol] | several | - | NODE_170_length_2727_cov_1_044151_1 | -
Phosphatidylglycerophosphate transport via ABC system (n-C12:0, periplasm) | ATP [cytosol] + H2O [cytosol] + Phosphatidylglycerophosphate (didodecanoyl, n-C12:0) [cytosol] => ADP [cytosol] + H+ [cytosol] + Phosphatidylglycerophosphate (didodecanoyl, n-C12:0) [periplasm] + Phosphate [cytosol] | several | - | NODE_170_length_2727_cov_1_044151_1 | -
Phosphatidylglycerophosphate transport via ABC system (n-C14:0, periplasm) | ATP [cytosol] + H2O [cytosol] + Phosphatidylglycerophosphate (ditetradecanoyl, n-C14:0) [cytosol] => ADP [cytosol] + H+ [cytosol] + Phosphatidylglycerophosphate (ditetradecanoyl, n-C14:0) [periplasm] + Phosphate [cytosol] | several | - | NODE_170_length_2727_cov_1_044151_1 | -
Phosphatidylglycerophosphate transport via ABC system (n-C14:1, periplasm) | ATP [cytosol] + H2O [cytosol] + Phosphatidylglycerophosphate (ditetradec-7-enoyl, n-C14:1) [cytosol] => ADP [cytosol] + H+ [cytosol] + Phosphatidylglycerophosphate (ditetradec-7-enoyl, n-C14:1) [periplasm] + Phosphate [cytosol] | several | - | NODE_170_length_2727_cov_1_044151_1 | -
Phosphatidylglycerophosphate transport via ABC system (n-C16:0, periplasm) | ATP [cytosol] + H2O [cytosol] + Phosphatidylglycerophosphate (dihexadecanoyl, n-C16:0) [cytosol] => ADP [cytosol] + H+ [cytosol] + Phosphatidylglycerophosphate (dihexadecanoyl, n-C16:0) [periplasm] + Phosphate [cytosol] | several | - | NODE_170_length_2727_cov_1_044151_1 | -
Phosphatidylglycerophosphate transport via ABC system (n-C16:1, periplasm) | ATP [cytosol] + H2O [cytosol] + Phosphatidylglycerophosphate (dihexadec-9-enoyl, n-C16:1) [cytosol] => ADP [cytosol] + H+ [cytosol] + Phosphatidylglycerophosphate (dihexadec-9-enoyl, n-C16:1) [periplasm] + Phosphate [cytosol] | several | - | NODE_170_length_2727_cov_1_044151_1 | -
Phosphatidylglycerophosphate transport via ABC system (n-C18:0, periplasm) | ATP [cytosol] + H2O [cytosol] + Phosphatidylglycerophosphate (dioctadecanoyl, n-C18:0) [cytosol] => ADP [cytosol] + H+ [cytosol] + Phosphatidylglycerophosphate (dioctadecanoyl, n-C18:0) [periplasm] + Phosphate [cytosol] | several | - | NODE_170_length_2727_cov_1_044151_1 | -
Phosphatidylglycerophosphate transport via ABC system (n-C18:1, periplasm) | ATP [cytosol] + H2O [cytosol] + Phosphatidylglycerophosphate (dioctadec-11-enoyl, n-C18:1) [cytosol] => ADP [cytosol] + H+ [cytosol] + Phosphatidylglycerophosphate (dioctadec-11-enoyl, n-C18:1) [periplasm] + Phosphate [cytosol] | several | - | NODE_170_length_2727_cov_1_044151_1 | -
Inorganic diphosphatase (one proton translocation) (periplasm) | H2O [cytosol] + Diphosphate [cytosol] => H+ [periplasm] + 2 Phosphate [cytosol] | several | 3.6.1.1 | NODE_580_length_1113_cov_0_704633_1 | -
Putrescine transport via ABC system (periplasm) | ATP [cytosol] + H2O [cytosol] + Putrescine [periplasm] => ADP [cytosol] + H+ [cytosol] + Phosphate [cytosol] + Putrescine [cytosol] | several | 3.6.3.31 | NODE_83_length_3433_cov_1_869785_2 or (NODE_417_length_1805_cov_1_328125_2 and NODE_83_length_3433_cov_1_869785_2) or (NODE_417_length_1805_cov_1_328125_1 and NODE_417_length_1805_cov_1_328125_2 and NODE_83_length_3433_cov_1_869785_2) or (NODE_417_length_1805_cov_1_328125_1 and NODE_535_length_1447_cov_1_591241_2 and NODE_83_length_3433_cov_1_869785_2) | -
D-ribose transport via ABC system (periplasm) | ATP [cytosol] + H2O [cytosol] + D-Ribose [periplasm] => ADP [cytosol] + H+ [cytosol] + Phosphate [cytosol] + D-Ribose [cytosol] | several | 3.6.3.17 | NODE_576_length_1156_cov_0_608897_1 or (NODE_39_length_4258_cov_1_655346_5 and NODE_39_length_4258_cov_1_655346_6) or (NODE_406_length_1832_cov_1_215954_2 and NODE_510_length_1557_cov_1_060135_1) or (NODE_39_length_4258_cov_1_655346_4 and NODE_39_length_4258_cov_1_655346_6 and NODE_39_length_4258_cov_1_655346_7) or (NODE_450_length_1724_cov_0_869460_1 and NODE_510_length_1557_cov_1_060135_1 and NODE_576_length_1156_cov_0_608897_1) or (NODE_39_length_4258_cov_1_655346_4 and NODE_39_length_4258_cov_1_655346_5 and NODE_39_length_4258_cov_1_655346_6 and NODE_39_length_4258_cov_1_655346_7) | -
Sulfite transport via ABC system (periplasm) | ATP [cytosol] + H2O [cytosol] + Sulfite [periplasm] => ADP [cytosol] + H+ [cytosol] + Phosphate [cytosol] + Sulfite [cytosol] | several | - | NODE_231_length_2372_cov_1_534205_1 | -
Sulfoacetate transport via ABC system (periplasm) | ATP [cytosol] + H2O [cytosol] + Sulfoacetate [periplasm] => ADP [cytosol] + H+ [cytosol] + Phosphate [cytosol] + Sulfoacetate [cytosol] | several | - | NODE_151_length_2861_cov_1_559267_1 | -
L-valine transport via ABC system (periplasm) | ATP [cytosol] + H2O [cytosol] + L-Valine [periplasm] => ADP [cytosol] + H+ [cytosol] + Phosphate [cytosol] + L-Valine [cytosol] | several | - | (NODE_221_length_2421_cov_1_616894_3 and NODE_67_length_3688_cov_2_110219_3 and NODE_67_length_3688_cov_2_110219_4) or (NODE_327_length_2030_cov_1_708141_1 and NODE_67_length_3688_cov_2_110219_3 and NODE_67_length_3688_cov_2_110219_4) or (NODE_221_length_2421_cov_1_616894_3 and NODE_327_length_2030_cov_1_708141_1 and NODE_67_length_3688_cov_2_110219_3 and NODE_67_length_3688_cov_2_110219_4) or (NODE_327_length_2030_cov_1_708141_1 and NODE_359_length_1962_cov_1_138992_1 and NODE_526_length_1500_cov_1_011947_1 and NODE_67_length_3688_cov_2_110219_3 and NODE_67_length_3688_cov_2_110219_4) | -
L-alanine transport via ABC system (periplasm) | L-Alanine [periplasm] + ATP [cytosol] + H2O [cytosol] => ADP [cytosol] + L-Alanine [cytosol] + H+ [cytosol] + Phosphate [cytosol] | several | - | (NODE_221_length_2421_cov_1_616894_3 and NODE_67_length_3688_cov_2_110219_3 and NODE_67_length_3688_cov_2_110219_4) or (NODE_221_length_2421_cov_1_616894_3 and NODE_327_length_2030_cov_1_708141_1 and NODE_67_length_3688_cov_2_110219_3 and NODE_67_length_3688_cov_2_110219_4) | -
L-alanine export via facilited diffusion | L-Alanine [cytosol] => L-Alanine [periplasm] | several | - | - | -
L-arabinose transport via ABC system (periplasm) | L-Arabinose [periplasm] + ATP [cytosol] + H2O [cytosol] => ADP [cytosol] + L-Arabinose [cytosol] + H+ [cytosol] + Phosphate [cytosol] | several | 3.6.3.17 | NODE_39_length_4258_cov_1_655346_5 | -
L-arabinose transport via proton antiport (periplasm) | L-Arabinose [cytosol] + H+ [periplasm] => L-Arabinose [periplasm] + H+ [cytosol] | several | - | - | -
Arsenate reversible transport via symport (periplasm) | Arsenate [periplasm] + H+ [periplasm] => Arsenate [cytosol] + H+ [cytosol] | several | - | NODE_24_length_4729_cov_2_004514_1 | -
Arsenate transporter via sodium antiport (periplasm) | Arsenate [cytosol] + Sodium [periplasm] => Arsenate [periplasm] + Sodium [cytosol] | several | - | - | -
Chromate transport via ABC system (periplasm) | ATP [cytosol] + Chromate [periplasm] + H2O [cytosol] => ADP [cytosol] + Chromate [cytosol] + H+ [cytosol] + Phosphate [cytosol] | several | - | NODE_231_length_2372_cov_1_534205_1 | -
Chromate transport out via proton antiport (cytoplasm to periplasm) | Chromate [cytosol] + H+ [periplasm] => Chromate [periplasm] + H+ [cytosol] | several | - | - | -
D-arabinose transport via ABC system (periplasm) | D Arabinose [periplasm] + ATP [cytosol] + H2O [cytosol] => ADP [cytosol] + D Arabinose [cytosol] + H+ [cytosol] + Phosphate [cytosol] | several | - | NODE_39_length_4258_cov_1_655346_5 | -
D-arabinose transport via proton antiport (periplasm) | D Arabinose [cytosol] + H+ [periplasm] => D Arabinose [periplasm] + H+ [cytosol] | several | - | - | -
Iron (II) transport via ABC system (GTP) (periplasm) | Fe2+ [periplasm] + GTP [cytosol] + H2O [cytosol] => Fe2+ [cytosol] + GDP [cytosol] + H+ [cytosol] + Phosphate [cytosol] | several | - | NODE_62_length_3752_cov_1_093333_1 | -
Iron(II) transport out via antiport (periplasm) | Fe2+ [cytosol] + H+ [periplasm] + Potassium [periplasm] => Fe2+ [periplasm] + H+ [cytosol] + Potassium [cytosol] | several | - | NODE_373_length_1934_cov_1_780829_3 | -
Protoheme transport via ABC system  periplasm to cytosol | ATP [cytosol] + H2O [cytosol] + Protoheme [periplasm] => ADP [cytosol] + H+ [cytosol] + Protoheme [cytosol] + Phosphate [cytosol] | several | - | - | -
Protoheme transport via ABC system (periplasm) | ATP [cytosol] + H2O [cytosol] + Protoheme [cytosol] => ADP [cytosol] + H+ [cytosol] + Protoheme [periplasm] + Phosphate [cytosol] | several | 3.6.3.41 | NODE_75_length_3531_cov_1_269253_3 or (NODE_121_length_3087_cov_1_442857_2 and NODE_75_length_3531_cov_1_269253_3) or (NODE_75_length_3531_cov_1_269253_2 and NODE_75_length_3531_cov_1_269253_3) | -
Spermidine transport via ABC system (periplasm) | ATP [cytosol] + H2O [cytosol] + Spermidine [periplasm] => ADP [cytosol] + H+ [cytosol] + Phosphate [cytosol] + Spermidine [cytosol] | several | 3.6.3.31 | NODE_83_length_3433_cov_1_869785_2 or (NODE_417_length_1805_cov_1_328125_1 and NODE_535_length_1447_cov_1_591241_2 and NODE_83_length_3433_cov_1_869785_2) | -
Spermidine transport out via proton antiport (periplasm) | H+ [periplasm] + Spermidine [cytosol] => H+ [cytosol] + Spermidine [periplasm] | several | - | - | -
L-threonine transport via ABC system (periplasm) | ATP [cytosol] + H2O [cytosol] + L-Threonine [periplasm] => ADP [cytosol] + H+ [cytosol] + Phosphate [cytosol] + L-Threonine [cytosol] | several | - | (NODE_221_length_2421_cov_1_616894_3 and NODE_67_length_3688_cov_2_110219_3 and NODE_67_length_3688_cov_2_110219_4) or (NODE_327_length_2030_cov_1_708141_1 and NODE_67_length_3688_cov_2_110219_3 and NODE_67_length_3688_cov_2_110219_4) or (NODE_221_length_2421_cov_1_616894_3 and NODE_327_length_2030_cov_1_708141_1 and NODE_67_length_3688_cov_2_110219_3 and NODE_67_length_3688_cov_2_110219_4) | -
L-threonine efflux transport via proton antiport (periplasm) | H+ [periplasm] + L-Threonine [cytosol] => H+ [cytosol] + L-Threonine [periplasm] | several | - | - | -

Genes: NODE_58_length_3798_cov_0_766461_1, NODE_347_length_1988_cov_1_028781_2, NODE_637_length_654_cov_1_521664_1, NODE_45_length_4069_cov_1_386523_2, NODE_45_length_4069_cov_1_386523_4, NODE_89_length_3374_cov_1_267213_3, NODE_45_length_4069_cov_1_386523_3, NODE_349_length_1986_cov_0_878470_1, NODE_221_length_2421_cov_1_616894_3, NODE_67_length_3688_cov_2_110219_3, NODE_67_length_3688_cov_2_110219_4, NODE_327_length_2030_cov_1_708141_1, NODE_39_length_4258_cov_1_655346_5, NODE_24_length_4729_cov_2_004514_1, NODE_151_length_2861_cov_1_559267_1, NODE_373_length_1934_cov_1_780829_3, NODE_231_length_2372_cov_1_534205_1, NODE_1_length_9169_cov_1_487022_3, NODE_62_length_3752_cov_1_093333_1, NODE_1_length_9169_cov_1_487022_5, NODE_39_length_4258_cov_1_655346_4, NODE_39_length_4258_cov_1_655346_6, NODE_39_length_4258_cov_1_655346_7, NODE_53_length_3911_cov_1_881586_4, NODE_359_length_1962_cov_1_138992_1, NODE_526_length_1500_cov_1_011947_1, NODE_25_length_4722_cov_1_578471_2, NODE_170_length_2727_cov_1_044151_1, NODE_75_length_3531_cov_1_269253_3, NODE_121_length_3087_cov_1_442857_2, NODE_75_length_3531_cov_1_269253_2, NODE_580_length_1113_cov_0_704633_1, NODE_83_length_3433_cov_1_869785_2, NODE_417_length_1805_cov_1_328125_2, NODE_417_length_1805_cov_1_328125_1, NODE_535_length_1447_cov_1_591241_2, NODE_576_length_1156_cov_0_608897_1, NODE_406_length_1832_cov_1_215954_2, NODE_510_length_1557_cov_1_060135_1, NODE_450_length_1724_cov_0_869460_1